filtered-Reactions.tbl (DriesClose/Validation-PaRMMoSaHN): C20 prostanoid biosynthesis
Organism: an organism or community that the file does not name
3 reactions and 4 genes.

reaction | equation | compartment | EC | gene rule | PMID
rxn01881_c0: (5Z,13E)-(15S)-9alpha,11alpha,15-trihydroxyprosta-5,13-dienoate:NADP+ 9-oxidoreductase | NADP + PGF2a <-> H+ + NADPH + Dinoprostone | cytosol | 1.1.1.189 | MAHDIM_01020 | -
rxn01942_c0: (5Z,13E)-(15S)-9alpha,11alpha,15-trihydroxyprosta-5,13-dienoate:NADP+ 11-oxidoreductase | NADP + PGF2a <-> H+ + NADPH + Prostaglandin D2 | cytosol | 1.1.1.188 | MAHDIM_01965 or MAHDIM_07010 or MAHDIM_10890 | -
rxn11966_c0: 11-epi-Prostaglandin F2alpha:NADP+ 11-oxidoreductase | NADP + 11-epi-PGF2a <-> H+ + NADPH + Prostaglandin D2 | cytosol | 1.1.1.188 | MAHDIM_01965 or MAHDIM_07010 or MAHDIM_10890 | -

Genes: MAHDIM_01020, MAHDIM_01965, MAHDIM_07010, MAHDIM_10890